Glycolysis / Gluconeogenesis in an organism or community that the file does not name
Subsystem of SRR9274651.asm1 (Gibbons-Lab/2021_microbiome_course_data), a genome-scale metabolic model of an organism or community that the file does not name. It holds 24 reactions and 26 genes.
The model file names no subsystems; reactions are grouped by the subsystem or pathway that their identifiers have in BiGG, VMH, KEGG or MetaCyc, so a group may be only a fragment of its pathway.

- Ethanol + NADP+ <-> Acetaldehyde + H+ + NADPH in the cytosol. Alcohol dehydrogenase (ethanol, NADP) (EC 1.1.1.1, 1.1.1.184, 1.1.1.2, 1.1.1.21, 1.1.1.71), encoded by k141_11_163 or k141_1_17. KEGG R00746; MetaNetX MNXR95726.
- D-Glycerate 2-phosphate <-> H2O + Phosphoenolpyruvate in the cytosol. Enolase (EC 4.2.1.11), encoded by k141_11_10. Rhea 10164, 10165; KEGG R00658; MetaNetX MNXR97932.
- ADP + H+ + Phosphoenolpyruvate -> ATP + Pyruvate in the cytosol. Pyruvate kinase (EC 2.7.1.40), encoded by k141_12_281. Rhea 18157, 18158; KEGG R00200; MetaNetX MNXR103371.
- L-Lactate + NAD+ <-> H+ + NADH + Pyruvate in the cytosol. L-lactate dehydrogenase (EC 1.1.1.27), encoded by k141_10_146. Rhea 23444, 23445; KEGG R00703; MetaNetX MNXR101040.
- CoA + NAD+ + Pyruvate -> Acetyl-CoA + CO2 + NADH in the cytosol. Pyruvate dehydrogenase (EC 1.2.1.51, 1.2.4.1, 1.8.1.4, 2.3.1.12), encoded by k141_16_61. Rhea 28042, 28043; KEGG R00209; MetaNetX MNXR102425.
- ATP + H2O + Pyruvate -> AMP + 2 H+ + Phosphoenolpyruvate + Phosphate in the cytosol. Phosphoenolpyruvate synthase (EC 2.7.9.2), encoded by k141_1_295. Rhea 11364, 11365; KEGG R00199; MetaNetX MNXR103140.
- D-Fructose 1,6-bisphosphate <-> Dihydroxyacetone phosphate + Glyceraldehyde 3-phosphate in the cytosol. Fructose-bisphosphate aldolase (EC 4.1.2.13), encoded by k141_1_186. Rhea 14729, 14730; KEGG R01068; MetaNetX MNXR99459.
- Dihydroxyacetone phosphate <-> Glyceraldehyde 3-phosphate in the cytosol. Triose-phosphate isomerase (EC 5.3.1.1), encoded by k141_12_41 or k141_12_42. Rhea 18585, 18586; KEGG R01015; MetaNetX MNXR104918.
- Glyceraldehyde 3-phosphate + NAD+ + Phosphate <-> 3-Phospho-D-glyceroyl phosphate + H+ + NADH in the cytosol. Glyceraldehyde-3-phosphate dehydrogenase (EC 1.2.1.12, 1.2.1.59), encoded by k141_10_109. Rhea 10300, 10301; KEGG R01061; MetaNetX MNXR100040.
- 3-Phospho-D-glyceroyl phosphate + H+ + NADPH -> Glyceraldehyde 3-phosphate + NADP+ + Phosphate in the cytosol. Glyceraldehyde-3-phosphate dehydrogenase (NAD(P)+) (phosphorylating) (EC 1.2.1.13, 1.2.1.59), encoded by k141_10_109. Rhea 10296, 10297; KEGG R01063; MetaNetX MNXR100041.
- 3-Phospho-D-glycerate + ATP <-> 3-Phospho-D-glyceroyl phosphate + ADP in the cytosol. Phosphoglycerate kinase (EC 2.7.2.3), encoded by k141_12_41. Rhea 14801, 14802; KEGG R01512; MetaNetX MNXR102538.
- D-Fructose 1,6-bisphosphate + H2O -> D-Fructose 6-phosphate + Phosphate in the cytosol. Fructose-bisphosphatase (EC 3.1.3.11), encoded by k141_10_27 or k141_11_128. Rhea 11064, 11065; MetaNetX MNXR99465.
- Beta D glucose 6 phosphate <-> D-Fructose 6-phosphate in the cytosol. Glucose 6 phosphate isomerase (EC 5.3.1.9), encoded by k141_1_358. KEGG R03321; MetaNetX MNXR99910.
- D-Glucose 6-phosphate <-> D-Fructose 6-phosphate in the cytosol. Glucose-6-phosphate isomerase (EC 5.3.1.9), encoded by k141_1_358. MetaNetX MNXR102535.
- Alpha-D-glucose 6 phosphate <-> D-Fructose 6-phosphate in the cytosol. Glucose-6-phosphateisomerase,glycosome, encoded by k141_1_358.
- D-Glucose 1-phosphate + H2O -> D-Glucose + Phosphate in the cytosol. Glucose-1-phosphatase (EC 3.1.3.10), encoded by k141_10_27 or k141_16_21. Rhea 19933, 19934; KEGG R00304; MetaNetX MNXR99844.
- ATP + D-Glucose -> ADP + D-Glucose 6-phosphate + H+ in the cytosol. Hexokinase (D-glucose:ATP) (EC 2.7.1.1, 2.7.1.2), encoded by k141_10_125 or k141_16_74 or k141_23_7 or k141_7_76. Rhea 17825, 17826; KEGG R00299; MetaNetX MNXR100612.
- D-Glucose 6-phosphate + H2O -> D-Glucose + Phosphate in the cytosol. Glucose-6-phosphate phosphatase (EC 3.1.3.58, 3.1.3.9), encoded by k141_11_238 or k141_16_21 or k141_16_74. Rhea 16689, 16690; KEGG R00303; MetaNetX MNXR99912.
- Dihydrolipolprotein H2S2X + NAD+ -> H+ + Lipoylprotein S2X + NADH in the cytosol. Glycine-cleavage complex (EC 1.8.1.4), encoded by k141_16_61 or k141_4_16. KEGG R03815; MetaNetX MNXR100069.
- ATP + D-Glucose 1-phosphate + H+ -> ADPglucose + Diphosphate in the cytosol. Glucose-1-phosphate adenylyltransferase (EC 2.7.7.27), encoded by k141_12_181. Rhea 12120, 12121; KEGG R00948; MetaNetX MNXR100243.
- ATP + Alpha D-glucose -> ADP + Alpha-D-glucose 6 phosphate + H+ in the cytosol. Glucokinase/hexokinase (glc-A), encoded by k141_7_76.
- D-Glycerate 2-phosphate <-> 3-Phospho-D-glycerate in the cytosol. Phosphoglycerate mutase (EC 5.4.2.1, 5.4.2.11, 5.4.2.12), encoded by k141_12_200 or k141_7_13. Rhea 15901, 15902; KEGG R01518; MetaNetX MNXR102547.
- Glycogen C6H10O5 -> Branching glycogen in the cytosol. 1,4-alpha-glucan branching enzyme (glycogen -> bglycogen) (EC 2.4.1.18), encoded by k141_12_293. MetaNetX MNXR100155.
- Branching glycogen -> Glycogen C6H10O5 in the cytosol. Glycogen debranching enzyme (bglycogen -> glycogen) (EC 2.4.1.18), encoded by k141_12_276. MetaNetX MNXR100155.

Genes: k141_11_163, k141_1_17, k141_11_10, k141_1_186, k141_10_27, k141_11_128, k141_16_21, k141_1_358, k141_11_238, k141_16_74, k141_10_109, k141_16_61, k141_4_16, k141_12_293, k141_12_276, k141_12_181, k141_7_76, k141_10_125, k141_23_7, k141_10_146, k141_12_41, k141_12_200, k141_7_13, k141_1_295, k141_12_281, k141_12_42